D-Alanine metabolism in Candidatus Kinetoplastibacterium oncopeltii TCC290E
Subsystem of Path2Models BMID000000142710, a genome-scale metabolic model of Candidatus Kinetoplastibacterium oncopeltii TCC290E. It holds 1 reaction and 1 gene.
The model assigns no subsystems; reactions are grouped by the KEGG pathway of their KEGG reaction, so a group may be only a fragment of its pathway. Arrows are two-way because the pipeline did not curate directions.

reaction | equation | compartment | EC | gene rule | PMID
MNXR614_i: D-alanine:D-alanine ligase (ADP-forming) | H(+) + D-alanyl-D-alanine + ADP + phosphate <-> 2 D-alanine zwitterion + ATP | intracellular | 6.3.2.4 | CONE_0836 | -